SRR9206208.asm1 (Gibbons-Lab/2021_microbiome_course_data): Thiamine metabolism
Organism: an organism or community that the file does not name
5 reactions and 3 genes.
The model file names no subsystems; reactions are grouped by the subsystem or pathway that their identifiers have in BiGG, VMH, KEGG or MetaCyc, so a group may be only a fragment of its pathway.

- 5-amino-1-(5-phospho-D-ribosyl)imidazole + 2 H+ -> 4-Amino-5-hydroxymethyl-2-methylpyrimidine + Glycolaldehyde + Phosphate in the cytosol. 4 amino 5 hydroxymethyl 2 methylpyrimidine synthetase, encoded by k141_30_121.
- H2O + Thiamin monophosphate -> Phosphate + Thiamin in the cytosol. Thiamin phosphatase (EC 3.1.3.2), no gene assigned.
- ATP + Thiamin -> AMP + H+ + Thiamine diphosphate in the cytosol. Thiamine diphosphokinase (EC 2.7.6.2), encoded by k141_29_11.
- H2O + Thiamin -> 4-Amino-5-hydroxymethyl-2-methylpyrimidine + 4-Methyl-5-(2-hydroxyethyl)-thiazole + H+ in the cytosol. Thiaminase (EC 3.5.99.2), no gene assigned.
- L-Cysteine + 1-deoxy-D-xylulose + Oxidized ferredoxin + L-Tyrosine -> 4-Hydroxy-benzyl alcohol + 4-Methyl-5-(2-hydroxyethyl)-thiazole + CO2 + Reduced ferredoxin + H2O + 2 H+ + Ammonium + Pyruvate in the cytosol. Thiazole synthesis from xylulose, encoded by k141_30_120.